1-acyl-sn-glycerol-3-phosphate acyltransferase alpha (gene AGPAT1, UniProt Q99943, HMDBP01581, locus 6p21.3); also called 1-AGP acyltransferase 1, 1-AGPAT 1, 1-acylglycerol-3-phosphate O-acyltransferase 1, LPAAT-alpha, Lysophosphatidic acid acyltransferase alpha, Protein G15 (part 33 of 96)

Organism: Homo sapiens

Pathways:
De Novo Triacylglycerol Biosynthesis TG(18:1(11Z)/20:0/20:1(11Z)) (SMP21728); De Novo Triacylglycerol Biosynthesis TG(18:1(11Z)/20:0/20:2(11Z,14Z)) (SMP33063); De Novo Triacylglycerol Biosynthesis TG(18:1(11Z)/20:0/20:3(5Z,8Z,11Z)) (SMP21729); De Novo Triacylglycerol Biosynthesis TG(18:1(11Z)/20:0/20:3(8Z,11Z,14Z)) (SMP33064); De Novo Triacylglycerol Biosynthesis TG(18:1(11Z)/20:0/20:4(5Z,8Z,11Z,14Z)) (SMP21734); De Novo Triacylglycerol Biosynthesis TG(18:1(11Z)/20:0/20:4(8Z,11Z,14Z,17Z)) (SMP21740); De Novo Triacylglycerol Biosynthesis TG(18:1(11Z)/20:0/20:5(5Z,8Z,11Z,14Z,17Z)) (SMP21741); De Novo Triacylglycerol Biosynthesis TG(18:1(11Z)/20:0/22:1(13Z)) (SMP21730); De Novo Triacylglycerol Biosynthesis TG(18:1(11Z)/20:0/22:2(13Z,16Z)) (SMP21735); De Novo Triacylglycerol Biosynthesis TG(18:1(11Z)/20:0/22:4(7Z,10Z,13Z,16Z)) (SMP21736); De Novo Triacylglycerol Biosynthesis TG(18:1(11Z)/20:0/22:5(4Z,7Z,10Z,13Z,16Z)) (SMP21737); De Novo Triacylglycerol Biosynthesis TG(18:1(11Z)/20:0/22:5(7Z,10Z,13Z,16Z,19Z)) (SMP21742); De Novo Triacylglycerol Biosynthesis TG(18:1(11Z)/20:0/22:6(4Z,7Z,10Z,13Z,16Z,19Z)) (SMP21743); De Novo Triacylglycerol Biosynthesis TG(18:1(11Z)/20:0/24:1(15Z)) (SMP21731); De Novo Triacylglycerol Biosynthesis TG(18:1(11Z)/20:1(11Z)/18:1(11Z)) (SMP21849); De Novo Triacylglycerol Biosynthesis TG(18:1(11Z)/20:1(11Z)/18:1(9Z)) (SMP21850); De Novo Triacylglycerol Biosynthesis TG(18:1(11Z)/20:1(11Z)/18:2(9Z,12Z)) (SMP21855); De Novo Triacylglycerol Biosynthesis TG(18:1(11Z)/20:1(11Z)/18:3(6Z,9Z,12Z)) (SMP21856); De Novo Triacylglycerol Biosynthesis TG(18:1(11Z)/20:1(11Z)/18:3(9Z,12Z,15Z)) (SMP21861); De Novo Triacylglycerol Biosynthesis TG(18:1(11Z)/20:1(11Z)/18:4(6Z,9Z,12Z,15Z)) (SMP21862); De Novo Triacylglycerol Biosynthesis TG(18:1(11Z)/20:1(11Z)/20:1(11Z)) (SMP21851); De Novo Triacylglycerol Biosynthesis TG(18:1(11Z)/20:1(11Z)/20:2(11Z,14Z)) (SMP33065); De Novo Triacylglycerol Biosynthesis TG(18:1(11Z)/20:1(11Z)/20:3(5Z,8Z,11Z)) (SMP21852); De Novo Triacylglycerol Biosynthesis TG(18:1(11Z)/20:1(11Z)/20:3(8Z,11Z,14Z)) (SMP33066); De Novo Triacylglycerol Biosynthesis TG(18:1(11Z)/20:1(11Z)/20:4(5Z,8Z,11Z,14Z)) (SMP21857); De Novo Triacylglycerol Biosynthesis TG(18:1(11Z)/20:1(11Z)/20:4(8Z,11Z,14Z,17Z)) (SMP21863); De Novo Triacylglycerol Biosynthesis TG(18:1(11Z)/20:1(11Z)/20:5(5Z,8Z,11Z,14Z,17Z)) (SMP21864); De Novo Triacylglycerol Biosynthesis TG(18:1(11Z)/20:1(11Z)/22:1(13Z)) (SMP21853); De Novo Triacylglycerol Biosynthesis TG(18:1(11Z)/20:1(11Z)/22:2(13Z,16Z)) (SMP21858); De Novo Triacylglycerol Biosynthesis TG(18:1(11Z)/20:1(11Z)/22:4(7Z,10Z,13Z,16Z)) (SMP21859); De Novo Triacylglycerol Biosynthesis TG(18:1(11Z)/20:1(11Z)/22:5(4Z,7Z,10Z,13Z,16Z)) (SMP21860); De Novo Triacylglycerol Biosynthesis TG(18:1(11Z)/20:1(11Z)/22:5(7Z,10Z,13Z,16Z,19Z)) (SMP21865); De Novo Triacylglycerol Biosynthesis TG(18:1(11Z)/20:1(11Z)/22:6(4Z,7Z,10Z,13Z,16Z,19Z)) (SMP21866); De Novo Triacylglycerol Biosynthesis TG(18:1(11Z)/20:1(11Z)/24:1(15Z)) (SMP21854); De Novo Triacylglycerol Biosynthesis TG(18:1(11Z)/20:2(11Z,14Z)/18:1(11Z)) (SMP33067); De Novo Triacylglycerol Biosynthesis TG(18:1(11Z)/20:2(11Z,14Z)/18:1(9Z)) (SMP33068); De Novo Triacylglycerol Biosynthesis TG(18:1(11Z)/20:2(11Z,14Z)/18:2(9Z,12Z)) (SMP33069); De Novo Triacylglycerol Biosynthesis TG(18:1(11Z)/20:2(11Z,14Z)/18:3(6Z,9Z,12Z)) (SMP33070); De Novo Triacylglycerol Biosynthesis TG(18:1(11Z)/20:2(11Z,14Z)/18:3(9Z,12Z,15Z)) (SMP33071); De Novo Triacylglycerol Biosynthesis TG(18:1(11Z)/20:2(11Z,14Z)/18:4(6Z,9Z,12Z,15Z)) (SMP33072); De Novo Triacylglycerol Biosynthesis TG(18:1(11Z)/20:2(11Z,14Z)/20:1(11Z)) (SMP33073); De Novo Triacylglycerol Biosynthesis TG(18:1(11Z)/20:2(11Z,14Z)/20:2(11Z,14Z)) (SMP33074); De Novo Triacylglycerol Biosynthesis TG(18:1(11Z)/20:2(11Z,14Z)/20:3(5Z,8Z,11Z)) (SMP33075); De Novo Triacylglycerol Biosynthesis TG(18:1(11Z)/20:2(11Z,14Z)/20:3(8Z,11Z,14Z)) (SMP33076); De Novo Triacylglycerol Biosynthesis TG(18:1(11Z)/20:2(11Z,14Z)/20:4(5Z,8Z,11Z,14Z)) (SMP33077); De Novo Triacylglycerol Biosynthesis TG(18:1(11Z)/20:2(11Z,14Z)/20:4(8Z,11Z,14Z,17Z)) (SMP33078); De Novo Triacylglycerol Biosynthesis TG(18:1(11Z)/20:2(11Z,14Z)/20:5(5Z,8Z,11Z,14Z,17Z)) (SMP33079); De Novo Triacylglycerol Biosynthesis TG(18:1(11Z)/20:2(11Z,14Z)/22:1(13Z)) (SMP33080); De Novo Triacylglycerol Biosynthesis TG(18:1(11Z)/20:2(11Z,14Z)/22:2(13Z,16Z)) (SMP33081); De Novo Triacylglycerol Biosynthesis TG(18:1(11Z)/20:2(11Z,14Z)/22:4(7Z,10Z,13Z,16Z)) (SMP33082); De Novo Triacylglycerol Biosynthesis TG(18:1(11Z)/20:2(11Z,14Z)/22:5(4Z,7Z,10Z,13Z,16Z)) (SMP33083); De Novo Triacylglycerol Biosynthesis TG(18:1(11Z)/20:2(11Z,14Z)/22:5(7Z,10Z,13Z,16Z,19Z)) (SMP33084); De Novo Triacylglycerol Biosynthesis TG(18:1(11Z)/20:2(11Z,14Z)/22:6(4Z,7Z,10Z,13Z,16Z,19Z)) (SMP33085); De Novo Triacylglycerol Biosynthesis TG(18:1(11Z)/20:2(11Z,14Z)/24:1(15Z)) (SMP33086); De Novo Triacylglycerol Biosynthesis TG(18:1(11Z)/20:3(5Z,8Z,11Z)/18:1(11Z)) (SMP21867); De Novo Triacylglycerol Biosynthesis TG(18:1(11Z)/20:3(5Z,8Z,11Z)/18:1(9Z)) (SMP21868); De Novo Triacylglycerol Biosynthesis TG(18:1(11Z)/20:3(5Z,8Z,11Z)/18:2(9Z,12Z)) (SMP21873); De Novo Triacylglycerol Biosynthesis TG(18:1(11Z)/20:3(5Z,8Z,11Z)/18:3(6Z,9Z,12Z)) (SMP21874); De Novo Triacylglycerol Biosynthesis TG(18:1(11Z)/20:3(5Z,8Z,11Z)/18:3(9Z,12Z,15Z)) (SMP21879); De Novo Triacylglycerol Biosynthesis TG(18:1(11Z)/20:3(5Z,8Z,11Z)/18:4(6Z,9Z,12Z,15Z)) (SMP21880); De Novo Triacylglycerol Biosynthesis TG(18:1(11Z)/20:3(5Z,8Z,11Z)/20:1(11Z)) (SMP21869); De Novo Triacylglycerol Biosynthesis TG(18:1(11Z)/20:3(5Z,8Z,11Z)/20:2(11Z,14Z)) (SMP33087); De Novo Triacylglycerol Biosynthesis TG(18:1(11Z)/20:3(5Z,8Z,11Z)/20:3(5Z,8Z,11Z)) (SMP21870); De Novo Triacylglycerol Biosynthesis TG(18:1(11Z)/20:3(5Z,8Z,11Z)/20:3(8Z,11Z,14Z)) (SMP33088); De Novo Triacylglycerol Biosynthesis TG(18:1(11Z)/20:3(5Z,8Z,11Z)/20:4(5Z,8Z,11Z,14Z)) (SMP21875); De Novo Triacylglycerol Biosynthesis TG(18:1(11Z)/20:3(5Z,8Z,11Z)/20:4(8Z,11Z,14Z,17Z)) (SMP21881); De Novo Triacylglycerol Biosynthesis TG(18:1(11Z)/20:3(5Z,8Z,11Z)/20:5(5Z,8Z,11Z,14Z,17Z)) (SMP21882); De Novo Triacylglycerol Biosynthesis TG(18:1(11Z)/20:3(5Z,8Z,11Z)/22:1(13Z)) (SMP21871); De Novo Triacylglycerol Biosynthesis TG(18:1(11Z)/20:3(5Z,8Z,11Z)/22:2(13Z,16Z)) (SMP21876); De Novo Triacylglycerol Biosynthesis TG(18:1(11Z)/20:3(5Z,8Z,11Z)/22:4(7Z,10Z,13Z,16Z)) (SMP21877); De Novo Triacylglycerol Biosynthesis TG(18:1(11Z)/20:3(5Z,8Z,11Z)/22:5(4Z,7Z,10Z,13Z,16Z)) (SMP21878); De Novo Triacylglycerol Biosynthesis TG(18:1(11Z)/20:3(5Z,8Z,11Z)/22:5(7Z,10Z,13Z,16Z,19Z)) (SMP21883); De Novo Triacylglycerol Biosynthesis TG(18:1(11Z)/20:3(5Z,8Z,11Z)/22:6(4Z,7Z,10Z,13Z,16Z,19Z)) (SMP21884); De Novo Triacylglycerol Biosynthesis TG(18:1(11Z)/20:3(5Z,8Z,11Z)/24:1(15Z)) (SMP21872); De Novo Triacylglycerol Biosynthesis TG(18:1(11Z)/20:3(8Z,11Z,14Z)/18:1(11Z)) (SMP33089); De Novo Triacylglycerol Biosynthesis TG(18:1(11Z)/20:3(8Z,11Z,14Z)/18:1(9Z)) (SMP33090); De Novo Triacylglycerol Biosynthesis TG(18:1(11Z)/20:3(8Z,11Z,14Z)/18:2(9Z,12Z)) (SMP33091); De Novo Triacylglycerol Biosynthesis TG(18:1(11Z)/20:3(8Z,11Z,14Z)/18:3(6Z,9Z,12Z)) (SMP33092); De Novo Triacylglycerol Biosynthesis TG(18:1(11Z)/20:3(8Z,11Z,14Z)/18:3(9Z,12Z,15Z)) (SMP33093); De Novo Triacylglycerol Biosynthesis TG(18:1(11Z)/20:3(8Z,11Z,14Z)/18:4(6Z,9Z,12Z,15Z)) (SMP33094); De Novo Triacylglycerol Biosynthesis TG(18:1(11Z)/20:3(8Z,11Z,14Z)/20:1(11Z)) (SMP33095); De Novo Triacylglycerol Biosynthesis TG(18:1(11Z)/20:3(8Z,11Z,14Z)/20:2(11Z,14Z)) (SMP33096); De Novo Triacylglycerol Biosynthesis TG(18:1(11Z)/20:3(8Z,11Z,14Z)/20:3(5Z,8Z,11Z)) (SMP33097); De Novo Triacylglycerol Biosynthesis TG(18:1(11Z)/20:3(8Z,11Z,14Z)/20:3(8Z,11Z,14Z)) (SMP33098); De Novo Triacylglycerol Biosynthesis TG(18:1(11Z)/20:3(8Z,11Z,14Z)/20:4(5Z,8Z,11Z,14Z)) (SMP33099); De Novo Triacylglycerol Biosynthesis TG(18:1(11Z)/20:3(8Z,11Z,14Z)/20:4(8Z,11Z,14Z,17Z)) (SMP33100); De Novo Triacylglycerol Biosynthesis TG(18:1(11Z)/20:3(8Z,11Z,14Z)/20:5(5Z,8Z,11Z,14Z,17Z)) (SMP33101); De Novo Triacylglycerol Biosynthesis TG(18:1(11Z)/20:3(8Z,11Z,14Z)/22:1(13Z)) (SMP33102); De Novo Triacylglycerol Biosynthesis TG(18:1(11Z)/20:3(8Z,11Z,14Z)/22:2(13Z,16Z)) (SMP33103); De Novo Triacylglycerol Biosynthesis TG(18:1(11Z)/20:3(8Z,11Z,14Z)/22:4(7Z,10Z,13Z,16Z)) (SMP33104); De Novo Triacylglycerol Biosynthesis TG(18:1(11Z)/20:3(8Z,11Z,14Z)/22:5(4Z,7Z,10Z,13Z,16Z)) (SMP33105); De Novo Triacylglycerol Biosynthesis TG(18:1(11Z)/20:3(8Z,11Z,14Z)/22:5(7Z,10Z,13Z,16Z,19Z)) (SMP33106); De Novo Triacylglycerol Biosynthesis TG(18:1(11Z)/20:3(8Z,11Z,14Z)/22:6(4Z,7Z,10Z,13Z,16Z,19Z)) (SMP33107); De Novo Triacylglycerol Biosynthesis TG(18:1(11Z)/20:3(8Z,11Z,14Z)/24:1(15Z)) (SMP33108); De Novo Triacylglycerol Biosynthesis TG(18:1(11Z)/20:4(5Z,8Z,11Z,14Z)/18:1(11Z)) (SMP21957); De Novo Triacylglycerol Biosynthesis TG(18:1(11Z)/20:4(5Z,8Z,11Z,14Z)/18:1(9Z)) (SMP21958); De Novo Triacylglycerol Biosynthesis TG(18:1(11Z)/20:4(5Z,8Z,11Z,14Z)/18:2(9Z,12Z)) (SMP21963); De Novo Triacylglycerol Biosynthesis TG(18:1(11Z)/20:4(5Z,8Z,11Z,14Z)/18:3(6Z,9Z,12Z)) (SMP21964); De Novo Triacylglycerol Biosynthesis TG(18:1(11Z)/20:4(5Z,8Z,11Z,14Z)/18:3(9Z,12Z,15Z)) (SMP21969); De Novo Triacylglycerol Biosynthesis TG(18:1(11Z)/20:4(5Z,8Z,11Z,14Z)/18:4(6Z,9Z,12Z,15Z)) (SMP21970); De Novo Triacylglycerol Biosynthesis TG(18:1(11Z)/20:4(5Z,8Z,11Z,14Z)/20:1(11Z)) (SMP21959); De Novo Triacylglycerol Biosynthesis TG(18:1(11Z)/20:4(5Z,8Z,11Z,14Z)/20:2(11Z,14Z)) (SMP33109); De Novo Triacylglycerol Biosynthesis TG(18:1(11Z)/20:4(5Z,8Z,11Z,14Z)/20:3(5Z,8Z,11Z)) (SMP21960); De Novo Triacylglycerol Biosynthesis TG(18:1(11Z)/20:4(5Z,8Z,11Z,14Z)/20:3(8Z,11Z,14Z)) (SMP33110); De Novo Triacylglycerol Biosynthesis TG(18:1(11Z)/20:4(5Z,8Z,11Z,14Z)/20:4(5Z,8Z,11Z,14Z)) (SMP21965); De Novo Triacylglycerol Biosynthesis TG(18:1(11Z)/20:4(5Z,8Z,11Z,14Z)/20:4(8Z,11Z,14Z,17Z)) (SMP21971); De Novo Triacylglycerol Biosynthesis TG(18:1(11Z)/20:4(5Z,8Z,11Z,14Z)/20:5(5Z,8Z,11Z,14Z,17Z)) (SMP21972); De Novo Triacylglycerol Biosynthesis TG(18:1(11Z)/20:4(5Z,8Z,11Z,14Z)/22:1(13Z)) (SMP21961); De Novo Triacylglycerol Biosynthesis TG(18:1(11Z)/20:4(5Z,8Z,11Z,14Z)/22:2(13Z,16Z)) (SMP21966); De Novo Triacylglycerol Biosynthesis TG(18:1(11Z)/20:4(5Z,8Z,11Z,14Z)/22:4(7Z,10Z,13Z,16Z)) (SMP21967); De Novo Triacylglycerol Biosynthesis TG(18:1(11Z)/20:4(5Z,8Z,11Z,14Z)/22:5(4Z,7Z,10Z,13Z,16Z)) (SMP21968); De Novo Triacylglycerol Biosynthesis TG(18:1(11Z)/20:4(5Z,8Z,11Z,14Z)/22:5(7Z,10Z,13Z,16Z,19Z)) (SMP21973); De Novo Triacylglycerol Biosynthesis TG(18:1(11Z)/20:4(5Z,8Z,11Z,14Z)/22:6(4Z,7Z,10Z,13Z,16Z,19Z)) (SMP21974); De Novo Triacylglycerol Biosynthesis TG(18:1(11Z)/20:4(5Z,8Z,11Z,14Z)/24:1(15Z)) (SMP21962); De Novo Triacylglycerol Biosynthesis TG(18:1(11Z)/20:4(8Z,11Z,14Z,17Z)/18:1(11Z)) (SMP22065); De Novo Triacylglycerol Biosynthesis TG(18:1(11Z)/20:4(8Z,11Z,14Z,17Z)/18:1(9Z)) (SMP22066); De Novo Triacylglycerol Biosynthesis TG(18:1(11Z)/20:4(8Z,11Z,14Z,17Z)/18:2(9Z,12Z)) (SMP22071); De Novo Triacylglycerol Biosynthesis TG(18:1(11Z)/20:4(8Z,11Z,14Z,17Z)/18:3(6Z,9Z,12Z)) (SMP22072); De Novo Triacylglycerol Biosynthesis TG(18:1(11Z)/20:4(8Z,11Z,14Z,17Z)/18:3(9Z,12Z,15Z)) (SMP22077); De Novo Triacylglycerol Biosynthesis TG(18:1(11Z)/20:4(8Z,11Z,14Z,17Z)/18:4(6Z,9Z,12Z,15Z)) (SMP22078); De Novo Triacylglycerol Biosynthesis TG(18:1(11Z)/20:4(8Z,11Z,14Z,17Z)/20:1(11Z)) (SMP22067); De Novo Triacylglycerol Biosynthesis TG(18:1(11Z)/20:4(8Z,11Z,14Z,17Z)/20:2(11Z,14Z)) (SMP33111); De Novo Triacylglycerol Biosynthesis TG(18:1(11Z)/20:4(8Z,11Z,14Z,17Z)/20:3(5Z,8Z,11Z)) (SMP22068); De Novo Triacylglycerol Biosynthesis TG(18:1(11Z)/20:4(8Z,11Z,14Z,17Z)/20:3(8Z,11Z,14Z)) (SMP33112); De Novo Triacylglycerol Biosynthesis TG(18:1(11Z)/20:4(8Z,11Z,14Z,17Z)/20:4(5Z,8Z,11Z,14Z)) (SMP22073); De Novo Triacylglycerol Biosynthesis TG(18:1(11Z)/20:4(8Z,11Z,14Z,17Z)/20:4(8Z,11Z,14Z,17Z)) (SMP22079); De Novo Triacylglycerol Biosynthesis TG(18:1(11Z)/20:4(8Z,11Z,14Z,17Z)/20:5(5Z,8Z,11Z,14Z,17Z)) (SMP22080); De Novo Triacylglycerol Biosynthesis TG(18:1(11Z)/20:4(8Z,11Z,14Z,17Z)/22:1(13Z)) (SMP22069); De Novo Triacylglycerol Biosynthesis TG(18:1(11Z)/20:4(8Z,11Z,14Z,17Z)/22:2(13Z,16Z)) (SMP22074); De Novo Triacylglycerol Biosynthesis TG(18:1(11Z)/20:4(8Z,11Z,14Z,17Z)/22:4(7Z,10Z,13Z,16Z)) (SMP22075); De Novo Triacylglycerol Biosynthesis TG(18:1(11Z)/20:4(8Z,11Z,14Z,17Z)/22:5(4Z,7Z,10Z,13Z,16Z)) (SMP22076); De Novo Triacylglycerol Biosynthesis TG(18:1(11Z)/20:4(8Z,11Z,14Z,17Z)/22:5(7Z,10Z,13Z,16Z,19Z)) (SMP22081); De Novo Triacylglycerol Biosynthesis TG(18:1(11Z)/20:4(8Z,11Z,14Z,17Z)/22:6(4Z,7Z,10Z,13Z,16Z,19Z)) (SMP22082); De Novo Triacylglycerol Biosynthesis TG(18:1(11Z)/20:4(8Z,11Z,14Z,17Z)/24:1(15Z)) (SMP22070); De Novo Triacylglycerol Biosynthesis TG(18:1(11Z)/20:5(5Z,8Z,11Z,14Z,17Z)/18:1(11Z)) (SMP22083); De Novo Triacylglycerol Biosynthesis TG(18:1(11Z)/20:5(5Z,8Z,11Z,14Z,17Z)/18:1(9Z)) (SMP22084); De Novo Triacylglycerol Biosynthesis TG(18:1(11Z)/20:5(5Z,8Z,11Z,14Z,17Z)/18:2(9Z,12Z)) (SMP22089); De Novo Triacylglycerol Biosynthesis TG(18:1(11Z)/20:5(5Z,8Z,11Z,14Z,17Z)/18:3(6Z,9Z,12Z)) (SMP22090); De Novo Triacylglycerol Biosynthesis TG(18:1(11Z)/20:5(5Z,8Z,11Z,14Z,17Z)/18:3(9Z,12Z,15Z)) (SMP22095); De Novo Triacylglycerol Biosynthesis TG(18:1(11Z)/20:5(5Z,8Z,11Z,14Z,17Z)/18:4(6Z,9Z,12Z,15Z)) (SMP22096); De Novo Triacylglycerol Biosynthesis TG(18:1(11Z)/20:5(5Z,8Z,11Z,14Z,17Z)/20:1(11Z)) (SMP22085); De Novo Triacylglycerol Biosynthesis TG(18:1(11Z)/20:5(5Z,8Z,11Z,14Z,17Z)/20:2(11Z,14Z)) (SMP33113); De Novo Triacylglycerol Biosynthesis TG(18:1(11Z)/20:5(5Z,8Z,11Z,14Z,17Z)/20:3(5Z,8Z,11Z)) (SMP22086); De Novo Triacylglycerol Biosynthesis TG(18:1(11Z)/20:5(5Z,8Z,11Z,14Z,17Z)/20:3(8Z,11Z,14Z)) (SMP33114); De Novo Triacylglycerol Biosynthesis TG(18:1(11Z)/20:5(5Z,8Z,11Z,14Z,17Z)/20:4(5Z,8Z,11Z,14Z)) (SMP22091); De Novo Triacylglycerol Biosynthesis TG(18:1(11Z)/20:5(5Z,8Z,11Z,14Z,17Z)/20:4(8Z,11Z,14Z,17Z)) (SMP22097); De Novo Triacylglycerol Biosynthesis TG(18:1(11Z)/20:5(5Z,8Z,11Z,14Z,17Z)/20:5(5Z,8Z,11Z,14Z,17Z)) (SMP22098); De Novo Triacylglycerol Biosynthesis TG(18:1(11Z)/20:5(5Z,8Z,11Z,14Z,17Z)/22:1(13Z)) (SMP22087); De Novo Triacylglycerol Biosynthesis TG(18:1(11Z)/20:5(5Z,8Z,11Z,14Z,17Z)/22:2(13Z,16Z)) (SMP22092); De Novo Triacylglycerol Biosynthesis TG(18:1(11Z)/20:5(5Z,8Z,11Z,14Z,17Z)/22:4(7Z,10Z,13Z,16Z)) (SMP22093); De Novo Triacylglycerol Biosynthesis TG(18:1(11Z)/20:5(5Z,8Z,11Z,14Z,17Z)/22:5(4Z,7Z,10Z,13Z,16Z)) (SMP22094); De Novo Triacylglycerol Biosynthesis TG(18:1(11Z)/20:5(5Z,8Z,11Z,14Z,17Z)/22:5(7Z,10Z,13Z,16Z,19Z)) (SMP22099); De Novo Triacylglycerol Biosynthesis TG(18:1(11Z)/20:5(5Z,8Z,11Z,14Z,17Z)/22:6(4Z,7Z,10Z,13Z,16Z,19Z)) (SMP22100); De Novo Triacylglycerol Biosynthesis TG(18:1(11Z)/20:5(5Z,8Z,11Z,14Z,17Z)/24:1(15Z)) (SMP22088); De Novo Triacylglycerol Biosynthesis TG(18:1(11Z)/22:0/18:1(11Z)) (SMP21744); De Novo Triacylglycerol Biosynthesis TG(18:1(11Z)/22:0/18:1(9Z)) (SMP21745); De Novo Triacylglycerol Biosynthesis TG(18:1(11Z)/22:0/18:2(9Z,12Z)) (SMP21750); De Novo Triacylglycerol Biosynthesis TG(18:1(11Z)/22:0/18:3(6Z,9Z,12Z)) (SMP21751); De Novo Triacylglycerol Biosynthesis TG(18:1(11Z)/22:0/18:3(9Z,12Z,15Z)) (SMP21756); De Novo Triacylglycerol Biosynthesis TG(18:1(11Z)/22:0/18:4(6Z,9Z,12Z,15Z)) (SMP21757); De Novo Triacylglycerol Biosynthesis TG(18:1(11Z)/22:0/20:1(11Z)) (SMP21746); De Novo Triacylglycerol Biosynthesis TG(18:1(11Z)/22:0/20:2(11Z,14Z)) (SMP33115); De Novo Triacylglycerol Biosynthesis TG(18:1(11Z)/22:0/20:3(5Z,8Z,11Z)) (SMP21747); De Novo Triacylglycerol Biosynthesis TG(18:1(11Z)/22:0/20:3(8Z,11Z,14Z)) (SMP33116); De Novo Triacylglycerol Biosynthesis TG(18:1(11Z)/22:0/20:4(5Z,8Z,11Z,14Z)) (SMP21752); De Novo Triacylglycerol Biosynthesis TG(18:1(11Z)/22:0/20:4(8Z,11Z,14Z,17Z)) (SMP21758); De Novo Triacylglycerol Biosynthesis TG(18:1(11Z)/22:0/20:5(5Z,8Z,11Z,14Z,17Z)) (SMP21759); De Novo Triacylglycerol Biosynthesis TG(18:1(11Z)/22:0/22:1(13Z)) (SMP21748); De Novo Triacylglycerol Biosynthesis TG(18:1(11Z)/22:0/22:2(13Z,16Z)) (SMP21753); De Novo Triacylglycerol Biosynthesis TG(18:1(11Z)/22:0/22:4(7Z,10Z,13Z,16Z)) (SMP21754); De Novo Triacylglycerol Biosynthesis TG(18:1(11Z)/22:0/22:5(4Z,7Z,10Z,13Z,16Z)) (SMP21755); De Novo Triacylglycerol Biosynthesis TG(18:1(11Z)/22:0/22:5(7Z,10Z,13Z,16Z,19Z)) (SMP21760); De Novo Triacylglycerol Biosynthesis TG(18:1(11Z)/22:0/22:6(4Z,7Z,10Z,13Z,16Z,19Z)) (SMP21761); De Novo Triacylglycerol Biosynthesis TG(18:1(11Z)/22:0/24:1(15Z)) (SMP21749); De Novo Triacylglycerol Biosynthesis TG(18:1(11Z)/22:1(13Z)/18:1(11Z)) (SMP21885); De Novo Triacylglycerol Biosynthesis TG(18:1(11Z)/22:1(13Z)/18:1(9Z)) (SMP21886); De Novo Triacylglycerol Biosynthesis TG(18:1(11Z)/22:1(13Z)/18:2(9Z,12Z)) (SMP21891); De Novo Triacylglycerol Biosynthesis TG(18:1(11Z)/22:1(13Z)/18:3(6Z,9Z,12Z)) (SMP21892); De Novo Triacylglycerol Biosynthesis TG(18:1(11Z)/22:1(13Z)/18:3(9Z,12Z,15Z)) (SMP21897); De Novo Triacylglycerol Biosynthesis TG(18:1(11Z)/22:1(13Z)/18:4(6Z,9Z,12Z,15Z)) (SMP21898); De Novo Triacylglycerol Biosynthesis TG(18:1(11Z)/22:1(13Z)/20:1(11Z)) (SMP21887); De Novo Triacylglycerol Biosynthesis TG(18:1(11Z)/22:1(13Z)/20:2(11Z,14Z)) (SMP33117); De Novo Triacylglycerol Biosynthesis TG(18:1(11Z)/22:1(13Z)/20:3(5Z,8Z,11Z)) (SMP21888); De Novo Triacylglycerol Biosynthesis TG(18:1(11Z)/22:1(13Z)/20:3(8Z,11Z,14Z)) (SMP33118); De Novo Triacylglycerol Biosynthesis TG(18:1(11Z)/22:1(13Z)/20:4(5Z,8Z,11Z,14Z)) (SMP21893); De Novo Triacylglycerol Biosynthesis TG(18:1(11Z)/22:1(13Z)/20:4(8Z,11Z,14Z,17Z)) (SMP21899); De Novo Triacylglycerol Biosynthesis TG(18:1(11Z)/22:1(13Z)/20:5(5Z,8Z,11Z,14Z,17Z)) (SMP21900); De Novo Triacylglycerol Biosynthesis TG(18:1(11Z)/22:1(13Z)/22:1(13Z)) (SMP21889); De Novo Triacylglycerol Biosynthesis TG(18:1(11Z)/22:1(13Z)/22:2(13Z,16Z)) (SMP21894); De Novo Triacylglycerol Biosynthesis TG(18:1(11Z)/22:1(13Z)/22:4(7Z,10Z,13Z,16Z)) (SMP21895); De Novo Triacylglycerol Biosynthesis TG(18:1(11Z)/22:1(13Z)/22:5(4Z,7Z,10Z,13Z,16Z)) (SMP21896); De Novo Triacylglycerol Biosynthesis TG(18:1(11Z)/22:1(13Z)/22:5(7Z,10Z,13Z,16Z,19Z)) (SMP21901); De Novo Triacylglycerol Biosynthesis TG(18:1(11Z)/22:1(13Z)/22:6(4Z,7Z,10Z,13Z,16Z,19Z)) (SMP21902); De Novo Triacylglycerol Biosynthesis TG(18:1(11Z)/22:1(13Z)/24:1(15Z)) (SMP21890); De Novo Triacylglycerol Biosynthesis TG(18:1(11Z)/22:2(13Z,16Z)/18:1(11Z)) (SMP21975); De Novo Triacylglycerol Biosynthesis TG(18:1(11Z)/22:2(13Z,16Z)/18:1(9Z)) (SMP21976); De Novo Triacylglycerol Biosynthesis TG(18:1(11Z)/22:2(13Z,16Z)/18:2(9Z,12Z)) (SMP21981); De Novo Triacylglycerol Biosynthesis TG(18:1(11Z)/22:2(13Z,16Z)/18:3(6Z,9Z,12Z)) (SMP21982); De Novo Triacylglycerol Biosynthesis TG(18:1(11Z)/22:2(13Z,16Z)/18:3(9Z,12Z,15Z)) (SMP21987); De Novo Triacylglycerol Biosynthesis TG(18:1(11Z)/22:2(13Z,16Z)/18:4(6Z,9Z,12Z,15Z)) (SMP21988); De Novo Triacylglycerol Biosynthesis TG(18:1(11Z)/22:2(13Z,16Z)/20:1(11Z)) (SMP21977); De Novo Triacylglycerol Biosynthesis TG(18:1(11Z)/22:2(13Z,16Z)/20:2(11Z,14Z)) (SMP33119); De Novo Triacylglycerol Biosynthesis TG(18:1(11Z)/22:2(13Z,16Z)/20:3(5Z,8Z,11Z)) (SMP21978); De Novo Triacylglycerol Biosynthesis TG(18:1(11Z)/22:2(13Z,16Z)/20:3(8Z,11Z,14Z)) (SMP33120); De Novo Triacylglycerol Biosynthesis TG(18:1(11Z)/22:2(13Z,16Z)/20:4(5Z,8Z,11Z,14Z)) (SMP21983); De Novo Triacylglycerol Biosynthesis TG(18:1(11Z)/22:2(13Z,16Z)/20:4(8Z,11Z,14Z,17Z)) (SMP21989); De Novo Triacylglycerol Biosynthesis TG(18:1(11Z)/22:2(13Z,16Z)/20:5(5Z,8Z,11Z,14Z,17Z)) (SMP21990); De Novo Triacylglycerol Biosynthesis TG(18:1(11Z)/22:2(13Z,16Z)/22:1(13Z)) (SMP21979); De Novo Triacylglycerol Biosynthesis TG(18:1(11Z)/22:2(13Z,16Z)/22:2(13Z,16Z)) (SMP21984); De Novo Triacylglycerol Biosynthesis TG(18:1(11Z)/22:2(13Z,16Z)/22:4(7Z,10Z,13Z,16Z)) (SMP21985); De Novo Triacylglycerol Biosynthesis TG(18:1(11Z)/22:2(13Z,16Z)/22:5(4Z,7Z,10Z,13Z,16Z)) (SMP21986); De Novo Triacylglycerol Biosynthesis TG(18:1(11Z)/22:2(13Z,16Z)/22:5(7Z,10Z,13Z,16Z,19Z)) (SMP21991); De Novo Triacylglycerol Biosynthesis TG(18:1(11Z)/22:2(13Z,16Z)/22:6(4Z,7Z,10Z,13Z,16Z,19Z)) (SMP21992); De Novo Triacylglycerol Biosynthesis TG(18:1(11Z)/22:2(13Z,16Z)/24:1(15Z)) (SMP21980); De Novo Triacylglycerol Biosynthesis TG(18:1(11Z)/22:4(7Z,10Z,13Z,16Z)/18:1(11Z)) (SMP21993); De Novo Triacylglycerol Biosynthesis TG(18:1(11Z)/22:4(7Z,10Z,13Z,16Z)/18:1(9Z)) (SMP21994); De Novo Triacylglycerol Biosynthesis TG(18:1(11Z)/22:4(7Z,10Z,13Z,16Z)/18:2(9Z,12Z)) (SMP21999); De Novo Triacylglycerol Biosynthesis TG(18:1(11Z)/22:4(7Z,10Z,13Z,16Z)/18:3(6Z,9Z,12Z)) (SMP22000); De Novo Triacylglycerol Biosynthesis TG(18:1(11Z)/22:4(7Z,10Z,13Z,16Z)/18:3(9Z,12Z,15Z)) (SMP22005); De Novo Triacylglycerol Biosynthesis TG(18:1(11Z)/22:4(7Z,10Z,13Z,16Z)/18:4(6Z,9Z,12Z,15Z)) (SMP22006); De Novo Triacylglycerol Biosynthesis TG(18:1(11Z)/22:4(7Z,10Z,13Z,16Z)/20:1(11Z)) (SMP21995); De Novo Triacylglycerol Biosynthesis TG(18:1(11Z)/22:4(7Z,10Z,13Z,16Z)/20:2(11Z,14Z)) (SMP33121); De Novo Triacylglycerol Biosynthesis TG(18:1(11Z)/22:4(7Z,10Z,13Z,16Z)/20:3(5Z,8Z,11Z)) (SMP21996); De Novo Triacylglycerol Biosynthesis TG(18:1(11Z)/22:4(7Z,10Z,13Z,16Z)/20:3(8Z,11Z,14Z)) (SMP33122); De Novo Triacylglycerol Biosynthesis TG(18:1(11Z)/22:4(7Z,10Z,13Z,16Z)/20:4(5Z,8Z,11Z,14Z)) (SMP22001); De Novo Triacylglycerol Biosynthesis TG(18:1(11Z)/22:4(7Z,10Z,13Z,16Z)/20:4(8Z,11Z,14Z,17Z)) (SMP22007); De Novo Triacylglycerol Biosynthesis TG(18:1(11Z)/22:4(7Z,10Z,13Z,16Z)/20:5(5Z,8Z,11Z,14Z,17Z)) (SMP22008); De Novo Triacylglycerol Biosynthesis TG(18:1(11Z)/22:4(7Z,10Z,13Z,16Z)/22:1(13Z)) (SMP21997); De Novo Triacylglycerol Biosynthesis TG(18:1(11Z)/22:4(7Z,10Z,13Z,16Z)/22:2(13Z,16Z)) (SMP22002); De Novo Triacylglycerol Biosynthesis TG(18:1(11Z)/22:4(7Z,10Z,13Z,16Z)/22:4(7Z,10Z,13Z,16Z)) (SMP22003); De Novo Triacylglycerol Biosynthesis TG(18:1(11Z)/22:4(7Z,10Z,13Z,16Z)/22:5(4Z,7Z,10Z,13Z,16Z)) (SMP22004); De Novo Triacylglycerol Biosynthesis TG(18:1(11Z)/22:4(7Z,10Z,13Z,16Z)/22:5(7Z,10Z,13Z,16Z,19Z)) (SMP22009); De Novo Triacylglycerol Biosynthesis TG(18:1(11Z)/22:4(7Z,10Z,13Z,16Z)/22:6(4Z,7Z,10Z,13Z,16Z,19Z)) (SMP22010); De Novo Triacylglycerol Biosynthesis TG(18:1(11Z)/22:4(7Z,10Z,13Z,16Z)/24:1(15Z)) (SMP21998); De Novo Triacylglycerol Biosynthesis TG(18:1(11Z)/22:5(4Z,7Z,10Z,13Z,16Z)/18:1(11Z)) (SMP22011); De Novo Triacylglycerol Biosynthesis TG(18:1(11Z)/22:5(4Z,7Z,10Z,13Z,16Z)/18:1(9Z)) (SMP22012); De Novo Triacylglycerol Biosynthesis TG(18:1(11Z)/22:5(4Z,7Z,10Z,13Z,16Z)/18:2(9Z,12Z)) (SMP22017); De Novo Triacylglycerol Biosynthesis TG(18:1(11Z)/22:5(4Z,7Z,10Z,13Z,16Z)/18:3(6Z,9Z,12Z)) (SMP22018); De Novo Triacylglycerol Biosynthesis TG(18:1(11Z)/22:5(4Z,7Z,10Z,13Z,16Z)/18:3(9Z,12Z,15Z)) (SMP22023); De Novo Triacylglycerol Biosynthesis TG(18:1(11Z)/22:5(4Z,7Z,10Z,13Z,16Z)/18:4(6Z,9Z,12Z,15Z)) (SMP22024)